Lipopolysaccharide Biosynthesis / Recycling in Capnocytophaga granulosa ATCC 51502
Subsystem of EMBL GEMs Capnocytophaga granulosa ATCC 51502, a genome-scale metabolic model of Capnocytophaga granulosa ATCC 51502. It holds 69 reactions and 20 genes.
The model file names no subsystems; reactions are grouped by the subsystem or pathway that their identifiers have in BiGG, VMH, KEGG or MetaCyc, so a group may be only a fragment of its pathway.

1. 3-deoxy -D-manno-octulosonic -acid 8-phosphate synthase (KDOPS), EC 2.5.1.55
   D-Arabinose 5-phosphate + H2O + Phosphoenolpyruvate => 3-Deoxy-D-manno-octulosonate 8-phosphate + Phosphate  (cytosol)
   Genes: kdsA [WP_016419981_1]

2. 3-deoxy-manno-octulosonate-8-phosphatase (KDOPP), EC 3.1.3.45
   H2O + 3-Deoxy-D-manno-octulosonate 8-phosphate => 3-Deoxy-D-manno-2-octulosonate + Phosphate  (cytosol)
   Genes: DY242_RS01785 [WP_016420183_1]

3. 3-deoxy-manno-octulosonate cytidylyltransferase (KDOCT2), EC 2.7.7.38
   CTP + 3-Deoxy-D-manno-2-octulosonate => CMP-3-deoxy-D-manno-octulosonate + Diphosphate  (cytosol)
   Genes: kdsB [WP_016420753_1]

4. 3-deoxy-D-manno-octulosonic acid transferase (MOAT), EC 2.4.99.12
   CMP-3-deoxy-D-manno-octulosonate + 2,3,2'3'-Tetrakis(beta-hydroxymyristoyl)-D-glucosaminyl-1,6-beta-D-glucosamine 1,4'-bisphosphate => CMP + H+ + KDO-lipid IV(A)  (cytosol)
   Genes: DY242_RS07600 [WP_016420664_1]

5. 3-deoxy-D-manno-octulosonic acid transferase (MOAT2), EC 2.4.99.13
   CMP-3-deoxy-D-manno-octulosonate + KDO-lipid IV(A) => CMP + H+ + KDO(2)-lipid IV(A)  (cytosol)
   Genes: DY242_RS07600 [WP_016420664_1]

6. Endotoxin Synthesis (lauroyl transferase) (EDTXS1), EC 2.3.1.241
   Dodecanoyl-ACP (n-C12:0ACP) + KDO(2)-lipid IV(A) => Acyl carrier protein + KDO(2)-lipid IV(A) with laurate  (cytosol)

7. UDP-N-acetylglucosamine acyltransferase (UAGAAT), EC 2.3.1.129
   (R)-3-Hydroxytetradecanoyl-[acyl-carrier protein] + UDP-N-acetyl-D-glucosamine <=> Acyl carrier protein + UDP-3-O-(3-hydroxytetradecanoyl)-N-acetylglucosamine  (cytosol)
   Genes: lpxA [WP_016419906_1]

8. UDP-2-N-acetylglucose-2,3-diamine acyltransferase (UAGAATN)
   (R)-3-Hydroxytetradecanoyl-[acyl-carrier protein] + UDP-2-N-acetylglucose-2,3-diamine <=> Acyl carrier protein + H+ + UDP-3-N-(3-hydroxytetradecanoyl)-2-N-acetylglucosediamine  (cytosol)
   Genes: lpxA [WP_016419906_1]

9. UDP-3-N-2-N-acetylglucosediamine deacetylase (UHGADAN)
   H2O + UDP-3-N-(3-hydroxytetradecanoyl)-2-N-acetylglucosediamine => Acetate + UDP-3-N-(3-hydroxytetradecanoyl)-glucose-2,3-diamine  (cytosol)

10. UDP-3-N-(3-hydroxymyristoyl)glucosediamine 2-N-acyltransferase (U23GAATN)
   (R)-3-Hydroxytetradecanoyl-[acyl-carrier protein] + UDP-3-N-(3-hydroxytetradecanoyl)-glucose-2,3-diamine => Acyl carrier protein + H+ + UDP-2,3-bis(3-hydroxytetradecanoyl)glucosediamine  (cytosol)
   Genes: lpxD [WP_016419904_1]

11. Lipid A disaccaride synthase (glucosediaminyl) (LPADSSN)
   2,3-Bis(3-hydroxytetradecanoyl)-beta-D-glucosediamine 1-phosphate + UDP-2,3-bis(3-hydroxytetradecanoyl)glucosediamine => H+ + UDP + Lipid A Disaccharide (glucosediaminyl)  (cytosol)
   Genes: lpxB [WP_016419203_1]

12. Tetraacyldisaccharide 4'kinase (glucosediaminyl) (TDSKN)
   ATP + Lipid A Disaccharide (glucosediaminyl) => ADP + H+ + 2,3,2'3'-Tetrakis(beta-hydroxymyristoyl)-D-glucosaminyl-1,6-beta-D-glucosediaminyl 1,4'-bisphosphate  (cytosol)
   Genes: lpxK [WP_016420382_1]

13. 3-deoxy-D-manno-octulosonic acid transferase (glucosediaminyl) (MOATN)
   CMP-3-deoxy-D-manno-octulosonate + 2,3,2'3'-Tetrakis(beta-hydroxymyristoyl)-D-glucosaminyl-1,6-beta-D-glucosediaminyl 1,4'-bisphosphate => CMP + H+ + KDO-lipid IV(A) (glucosediaminyl)  (cytosol)
   Genes: DY242_RS07600 [WP_016420664_1]

14. 3-deoxy-D-manno-octulosonic acid transferase (glucosediaminyl) (MOAT2N)
   CMP-3-deoxy-D-manno-octulosonate + KDO-lipid IV(A) (glucosediaminyl) => CMP + H+ + KDO(2)-lipid IV(A) (glucosediaminyl)  (cytosol)
   Genes: DY242_RS07600 [WP_016420664_1]

15. Endotoxin Synthesis (lauroyl transferase) (glucosediaminyl) (EDTXS1N)
   Dodecanoyl-ACP (n-C12:0ACP) + KDO(2)-lipid IV(A) (glucosediaminyl) => Acyl carrier protein + KDO(2)-lipid IV(A) with laurate (glucosediaminyl)  (cytosol)

16. Endotoxin Synthesis (myristoyl transferase) (glucosediaminyl) (EDTXS2N)
   Myristoyl-ACP (n-C14:0ACP) + KDO(2)-lipid IV(A) with laurate (glucosediaminyl) => Acyl carrier protein + KDO(2)-lipid (A) (glucosediaminyl)  (cytosol)

17. Heptosyltransferase I (LPS core synthesis) (glucosediaminyl) (HEPT1N)
   ADP-L-glycero-D-manno-heptose + KDO(2)-lipid (A) (glucosediaminyl) => ADP + H+ + Heptosyl-kdo2-lipidA (glucosediaminyl)  (cytosol)

18. Heptosyltransferase II (LPS core synthesis) (glucosediaminyl) (HEPT2N)
   ADP-L-glycero-D-manno-heptose + Heptosyl-kdo2-lipidA (glucosediaminyl) => ADP + H+ + Heptosyl-heptosyl-kdo2-lipidA (glucosediaminyl)  (cytosol)

19. Glucosyltransferase (LPS core synthesis) (glucosediamine) (glucosyl-(1->4Hep1)-heptosyl-(1->3)-heptosyl-(1->5)-kdo2-lipidA) (GLCTR4N)
   UDPglucose + Heptosyl-heptosyl-kdo2-lipidA (glucosediaminyl) => H+ + UDP + Glucosyl-heptosyl-heptosyl-kdo2-lipidA (glucosediamine)  (cytosol)
   Genes: DY242_RS07745 [WP_016419895_1]

20. Heptosyltransferase (LPS core synthesis) (glucosediamine) (heptosyl-(1->3Hep2)-glucosyl-(1->4Hep1)-heptosyl-(1->3)-heptosyl-(1->5)-kdo2-lipidA) (HEPT5N)
   ADP-L-glycero-D-manno-heptose + Glucosyl-heptosyl-heptosyl-kdo2-lipidA (glucosediamine) => ADP + H+ + Heptosyl-glucosyl-heptosyl-heptosyl-kdo2-lipidA (glucosediamine)  (cytosol)

21. Geobacter metallireucens modelified lipid A transport via ABC system (periplasm) (GM2LIPAabcpp)
   ATP [cytosol] + H2O [cytosol] + Heptosyl-glucosyl-heptosyl-heptosyl-kdo2-lipidA (glucosediamine) [cytosol] => ADP [cytosol] + H+ [cytosol] + Phosphate [cytosol] + Heptosyl-glucosyl-heptosyl-heptosyl-kdo2-lipidA (glucosediamine) [periplasm]
   Genes: DY242_RS10930 [WP_016419341_1]

22. 4-amino-4-deoxy-L-arabinotransferase (LPS lipid A modification, periplasmic face of membrane)) (LA4NTGM2pp)
   Undecaprenyl phosphate-4-amino-4-deoxy-L-arabinose + Heptosyl-glucosyl-heptosyl-heptosyl-kdo2-lipidA (glucosediamine) => Undecaprenyl phosphate + 4-Amino-4-deoxy-L-arabinose modified core oligosaccharide lipid A (G. metallireducens, variant 2)  (periplasm)

23. G. metallireducens core lipid A transport via ABC system (periplasm to extracellular) (GM2LIPAabctex)
   ATP [cytosol] + H2O [cytosol] + 4-Amino-4-deoxy-L-arabinose modified core oligosaccharide lipid A (G. metallireducens, variant 2) [periplasm] => ADP [cytosol] + H+ [cytosol] + Phosphate [cytosol] + 4-Amino-4-deoxy-L-arabinose modified core oligosaccharide lipid A (G. metallireducens, variant 2) [extracellular space]

24. Undecaprenyl phosphate transport (cytoplasm to periplasm) (UDCPPtppi)
   Undecaprenyl phosphate [periplasm] => Undecaprenyl phosphate [cytosol]

25. UDP-N-2,N-3-di-(3-hydroxyacyl)glucosediamine pyrophosphatase (USHDN)
   H2O + UDP-2,3-bis(3-hydroxytetradecanoyl)glucosediamine => 2 H+ + UMP + 2,3-Bis(3-hydroxytetradecanoyl)-beta-D-glucosediamine 1-phosphate  (cytosol)
   Genes: DY242_RS02450 [WP_016420070_1]

26. UDP-3-O-acetylglucosamine deacetylase (UHGADA), EC 3.5.1.108
   H2O + UDP-3-O-(3-hydroxytetradecanoyl)-N-acetylglucosamine => Acetate + UDP-3-O-(3-hydroxytetradecanoyl)-D-glucosamine  (cytosol)
   Genes: DY242_RS07695 [WP_016419905_1]

27. UDP-3-O-(3-hydroxymyristoyl)glucosamine acyltransferase (U23GAAT), EC 2.3.1.191
   (R)-3-Hydroxytetradecanoyl-[acyl-carrier protein] + UDP-3-O-(3-hydroxytetradecanoyl)-D-glucosamine => Acyl carrier protein + H+ + UDP-2,3-bis(3-hydroxytetradecanoyl)glucosamine  (cytosol)
   Genes: lpxD [WP_016419904_1]

28. Lipid A disaccaride synthase (LPADSS), EC 2.4.1.182
   2,3-Bis(3-hydroxytetradecanoyl)-beta-D-glucosaminyl 1-phosphate + UDP-2,3-bis(3-hydroxytetradecanoyl)glucosamine => H+ + Lipid A Disaccharide + UDP  (cytosol)
   Genes: lpxB [WP_016419203_1]

29. Tetraacyldisaccharide 4'kinase (TDSK), EC 2.7.1.130
   ATP + Lipid A Disaccharide => ADP + H+ + 2,3,2'3'-Tetrakis(beta-hydroxymyristoyl)-D-glucosaminyl-1,6-beta-D-glucosamine 1,4'-bisphosphate  (cytosol)
   Genes: lpxK [WP_016420382_1]

30. UDP-sugar hydrolase (USHD), EC 3.6.1.54
   H2O + UDP-2,3-bis(3-hydroxytetradecanoyl)glucosamine => 2 H+ + 2,3-Bis(3-hydroxytetradecanoyl)-beta-D-glucosaminyl 1-phosphate + UMP  (cytosol)
   Genes: DY242_RS02450 [WP_016420070_1]

31. Endotoxin Synthesis (myristoyl transferase) (EDTXS2), EC 2.3.1.243
   KDO(2)-lipid IV(A) with laurate + Myristoyl-ACP (n-C14:0ACP) => Acyl carrier protein + KDO(2)-lipid (A)  (cytosol)

32. Heptosyltransferase I (LPS core synthesis) (HEPT1), EC 2.4
   ADP-L-glycero-D-manno-heptose + KDO(2)-lipid (A) => ADP + H+ + Heptosyl-kdo2-lipidA  (cytosol)

33. Heptosyltransferase II (LPS core synthesis) (HEPT2), EC 2
   ADP-L-glycero-D-manno-heptose + Heptosyl-kdo2-lipidA => ADP + H+ + Heptosyl-heptosyl-kdo2-lipidA  (cytosol)

34. LPS heptose kinase I (LPS core synthesis) (HEPK1)
   ATP + Heptosyl-heptosyl-kdo2-lipidA => ADP + H+ + Phospho-heptosyl-heptosyl-kdo2-lipidA  (cytosol)

35. Heptosyltransferase III (LPS core synthesis) (HEPT3)
   ADP-L-glycero-D-manno-heptose + Phospho-heptosyl-heptosyl-kdo2-lipidA => ADP + H+ + Heptosyl-phospho-heptosyl-heptosyl-kdo2-lipidA  (cytosol)
   Genes: DY242_RS11370 [WP_016419269_1]

36. LPS heptose kinase II (LPS core synthesis) (HEPK2)
   ATP + Heptosyl-phospho-heptosyl-heptosyl-kdo2-lipidA => ADP + H+ + Phospho-heptosyl-phospho-heptosyl-heptosyl-kdo2-lipidA  (cytosol)

37. 3-deoxy-D-manno-octulosonic acid transferase III (LPS core biosynthesis) (MOAT3C)
   CMP-3-deoxy-D-manno-octulosonate + Phospho-heptosyl-phospho-heptosyl-heptosyl-kdo2-lipidA => CMP + H+ + Kdo-phospho-heptosyl-phospho-heptosyl-heptosyl-kdo2-lipidA  (cytosol)

38. Rhamnosyltransferase I (LPS core biosynthesis) (RHAT1)
   DTDP-L-rhamnose + Kdo-phospho-heptosyl-phospho-heptosyl-heptosyl-kdo2-lipidA => DTDP + H+ + Inner core oligosaccharide lipid A (E coli)  (cytosol)
   Genes: DY242_RS07750 [WP_016419894_1]

39. Glucosyltransferase I (LPS core synthesis) (GLCTR1)
   Inner core oligosaccharide lipid A (E coli) + UDPglucose => Glucosyl-inner core oligosaccharide lipid A + H+ + UDP  (cytosol)

40. Galactosyltransferase I (LPS core synthesis) (GALT1)
   Glucosyl-inner core oligosaccharide lipid A + UDPglucose => Galactosyl-glucosyl-inner core oligosaccharide lipid A + H+ + UDP  (cytosol)

41. Glucosyltransferase II (LPS core synthesis) (GLCTR2)
   Galactosyl-glucosyl-inner core oligosaccharide lipid A + UDPglucose => Glucosyl-galactosyl-glucosyl-inner core oligosaccharide lipid A + H+ + UDP  (cytosol)

42. Glucosyltransferase III (LPS core synthesis) (GLCTR3)
   Glucosyl-galactosyl-glucosyl-inner core oligosaccharide lipid A + UDPglucose => Glucosyl-glucosyl-galactosyl-glucosyl-inner core oligosaccharide lipid A + H+ + UDP  (cytosol)

43. Heptosyltransferase IV (LPS core synthesis) (HEPT4), EC 2.4.1.56
   ADP-L-glycero-D-manno-heptose + Glucosyl-glucosyl-galactosyl-glucosyl-inner core oligosaccharide lipid A => ADP + Core oligosaccharide lipid A + H+  (cytosol)

44. Core oligosaccharide lipid A transport via ABC system (periplasm) (COLIPAabcpp)
   ATP [cytosol] + Core oligosaccharide lipid A [cytosol] + H2O [cytosol] => ADP [cytosol] + H+ [cytosol] + Phosphate [cytosol] + Core oligosaccharide lipid A [periplasm]
   Genes: WP_016419633.1

45. Core oligosaccharide lipid A transport via vector (periplasm to extracellular) (COLIPAtex)
   Core oligosaccharide lipid A [periplasm] => Core oligosaccharide lipid A [extracellular space]

46. O16 anitgen (x4) ligase (periplasm) (O16A4Lpp)
   Core oligosaccharide lipid A + (O16 antigen)x4 undecaprenyl diphosphate => H+ + (O16 antigen)x4 core oligosaccharide lipid A + Undecaprenyl diphosphate  (periplasm)

47. O16 antigen (x4) core oligosaccharide lipid A transport (periplasm to extracellular) (O16A4COLIPAtex)
   (O16 antigen)x4 core oligosaccharide lipid A [periplasm] => (O16 antigen)x4 core oligosaccharide lipid A [extracellular space]

48. Endotoxin Synthesis (palmitoleoyl ACP) (EDTXS3)
   Cis-hexadec-9-enoyl-[acyl-carrier protein] (n-C16:1) + KDO(2)-lipid IV(A) => Acyl carrier protein + KDO(2)-lipid IV(A) with palmitoleoyl  (cytosol)
   Genes: DY242_RS11705 [WP_016419211_1]

49. Endotoxin Synthesis (myristoyl transferase) (EDTXS4)
   KDO(2)-lipid IV(A) with palmitoleoyl + Myristoyl-ACP (n-C14:0ACP) => Acyl carrier protein + Cold adapted KDO(2)-lipid (A)  (cytosol)

50. Lipid (cold) A transport via ABC system (periplasm) (LIPACabcpp)
   ATP [cytosol] + H2O [cytosol] + Cold adapted KDO(2)-lipid (A) [cytosol] => ADP [cytosol] + H+ [cytosol] + Phosphate [cytosol] + Cold adapted KDO(2)-lipid (A) [periplasm]
   Genes: WP_016419633.1

51. Cold lipid A transport via vector (periplasm to extracellular) (CLIPAtex)
   Cold adapted KDO(2)-lipid (A) [periplasm] => Cold adapted KDO(2)-lipid (A) [extracellular space]

52. Rhamanosyl-N-acetylglucosamyl-undecaprenyl diphosphate O-acetyltransferase (LPS O16 antigen biosynthesis) (O16AT)
   Acetyl-CoA + Rhamanosyl-N-acetylglucosamyl-undecaprenyl diphosphate => O-acetyl-rhamanosyl-N-acetylglucosamyl-undecaprenyl diphosphate + CoA  (cytosol)

53. Glucosyltransferase I (LPS O16 antigen biosynthesis) (O16GLCT1)
   O-acetyl-rhamanosyl-N-acetylglucosamyl-undecaprenyl diphosphate + UDPglucose => Glucosyl-O-acetyl-rhamanosyl-N-acetylglucosamyl-undecaprenyl diphosphate + H+ + UDP  (cytosol)

54. Galactofuranosyltransferase (LPS O16 antigen biosynthesis) (O16GALFT)
   Glucosyl-O-acetyl-rhamanosyl-N-acetylglucosamyl-undecaprenyl diphosphate + UDP-D-galacto-1,4-furanose => Galactofuranosyl-glucosyl-O-acetyl-rhamanosyl-N-acetylglucosamyl-undecaprenyl diphosphate + H+ + UDP  (cytosol)

55. Glucosyltransferase II (LPS O16 antigen biosynthesis) (O16GLCT2)
   Galactofuranosyl-glucosyl-O-acetyl-rhamanosyl-N-acetylglucosamyl-undecaprenyl diphosphate + UDPglucose => H+ + O16 antigen undecaprenyl diphosphate + UDP  (cytosol)

56. O16 antigen (flippase, cytoplasm to periplasm) (O16AUNDtpp)
   O16 antigen undecaprenyl diphosphate [cytosol] => O16 antigen undecaprenyl diphosphate [periplasm]
   Genes: DY242_RS09215 [WP_016419637_1]

57. O16 antigen polymerase (periplasm) (O16AP1pp)
   2 O16 antigen undecaprenyl diphosphate => H+ + (O16 antigen)x2 undecaprenyl diphosphate + Undecaprenyl diphosphate  (periplasm)

58. O16 antigen polymerase (periplasm) (O16AP2pp)
   (O16 antigen)x2 undecaprenyl diphosphate + O16 antigen undecaprenyl diphosphate => H+ + (O16 antigen)x3 undecaprenyl diphosphate + Undecaprenyl diphosphate  (periplasm)

59. O16 antigen polymerase (periplasm) (O16AP3pp)
   (O16 antigen)x3 undecaprenyl diphosphate + O16 antigen undecaprenyl diphosphate => H+ + (O16 antigen)x4 undecaprenyl diphosphate + Undecaprenyl diphosphate  (periplasm)

60. Sedoheptulose 7-phosphate isomerase (S7PI), EC 5.3.1.28
   Sedoheptulose 7-phosphate => D-Glycero-D-manno-heptose 7-phosphate  (cytosol)

61. D-glycero-D-manno-heptose 7-phosphate kinase (GMHEPK)
   ATP + D-Glycero-D-manno-heptose 7-phosphate => ADP + D-Glycero-D-manno-heptose 1,7-bisphosphate + H+  (cytosol)
   Genes: DY242_RS03100 [WP_016419951_1]

62. D-glycero-D-manno-heptose 1,7-bisphosphate phosphatase (GMHEPPA)
   D-Glycero-D-manno-heptose 1,7-bisphosphate + H2O => D-Glycero-D-manno-heptose 1-phosphate + Phosphate  (cytosol)

63. D-glycero-D-manno-hepose 1-phosphate adenyltransferase (GMHEPAT), EC 2.7.7.70
   ATP + D-Glycero-D-manno-heptose 1-phosphate + H+ => ADP-D-glycero-D-manno-heptose + Diphosphate  (cytosol)
   Genes: DY242_RS03100 [WP_016419951_1]

64. ADP-D-glycero-D-manno-heptose epimerase (AGMHE), EC 5.1.3.20
   ADP-D-glycero-D-manno-heptose => ADP-L-glycero-D-manno-heptose  (cytosol)

65. UDP-N-acetylglucosamine 3-dehydrogenase, NAD-dependent (UACGAMDH)
   NAD+ + UDP-N-acetyl-D-glucosamine <=> H+ + NADH + UDP-2-acetamido-2-deoxy-alpha-D-ribo-hexopyranos-3-ulose  (cytosol)
   Genes: DY242_RS01905 [WP_016420159_1]

66. UDP-2-acetamido-2-deoxy-alpha-D-ribo-hexopyranos-3-ulose 3-aminotransferase (UACGAMOAT)
   L-Glutamate + UDP-2-acetamido-2-deoxy-alpha-D-ribo-hexopyranos-3-ulose <=> 2-Oxoglutarate + UDP-2-N-acetylglucose-2,3-diamine  (cytosol)
   Genes: DY242_RS00840 [WP_016420360_1]

67. UDP-4''-ketopentose:UDP-4-amino-4-deoxy-L-arabinose aminotransferase (UDPKAAT), EC 2.6.1.87
   L-Glutamate + UDP-4-keto-pyranose <=> 2-Oxoglutarate + Uridine 5''-diphospho-{beta}-4-deoxy-4-amino-L-arabinose  (cytosol)

68. UDP-glucuronate C-4'' decarboxylase (UDPGDC), EC 1.1.1.305
   NAD+ + UDP-D-glucuronate => CO2 + NADH + UDP-4-keto-pyranose  (cytosol)

69. Transport (cytoplasm to periplasm) (ULA4Ntppi)
   Undecaprenyl phosphate-4-amino-4-deoxy-L-arabinose [cytosol] => Undecaprenyl phosphate-4-amino-4-deoxy-L-arabinose [periplasm]